Pathway: Cyanoamino acid metabolism - Rhodococcus sp. WB1
KEGG pathway rhow00460
Organism: Rhodococcus sp. WB1 (Prokaryotes > Bacteria > Actinomycetota > Rhodococcus)
Projected from a reference pathway through KEGG orthologs, so not all of it need apply to this organism.
Class: Metabolism > Metabolism of other amino acids

Reactions
- Formamide => Ammonia. Formamide + H2O <=> Formate + Ammonia (R00524, EC 3.5.1.49). Catalysed by formamidase: A4U64_22005.
- alpha-Aminopropiononitrile => Alanine. alpha-Aminopropiononitrile + 2 H2O <=> Alanine + Ammonia (R03542, EC 3.5.5.1). Catalysed by nitrilase: A4U64_19900.
- gamma-Amino-gamma-cyanobutanoate => Glutamate. gamma-Amino-gamma-cyanobutanoate + 2 H2O <=> Glutamate + Ammonia (R01887, EC 3.5.5.1). Catalysed by nitrilase: A4U64_19900.
- 3-Cyano-L-alanine => gamma-Glutamyl-beta-cyanoalanine. 3-Cyano-L-alanine + L-Glutamate <=> gamma-Glutamyl-beta-cyanoalanine + H2O (R03970, EC 2.3.2.2). Catalysed by gamma-glutamyltranspeptidase / glutathione hydrolase: A4U64_22325, A4U64_25320.
- 3-Aminopropiononitrile => gamma-Glutamyl-beta-aminopropiononitrile. 3-Aminopropiononitrile + L-Glutamate <=> gamma-Glutamyl-beta-aminopropiononitrile + H2O (R03971, EC 2.3.2.2). Catalysed by gamma-glutamyltranspeptidase / glutathione hydrolase: A4U64_22325, A4U64_25320.
- Dhurrin => (S)-4-Hydroxymandelonitrile. Dhurrin + H2O <=> (S)-4-Hydroxymandelonitrile + beta-D-Glucose (R10035, EC 3.2.1.21). Catalysed by beta-glucosidase: A4U64_09805.
- Glycine <=> L-Serine. 5,10-Methylenetetrahydrofolate + Glycine + H2O <=> Tetrahydrofolate + L-Serine (R00945, EC 2.1.2.1). Catalysed by glycine hydroxymethyltransferase: A4U64_16825.
- Prunasin => Mandelonitrile. Prunasin + H2O <=> Mandelonitrile + D-Glucose (R02558, EC 3.2.1.21). Catalysed by beta-glucosidase: A4U64_09805.
- Amygdalin => Prunasin. Prunasin + D-Glucose <=> Amygdalin + H2O (R02985, EC 3.2.1.21). Catalysed by beta-glucosidase: A4U64_09805.
- Lotaustralin => (2R)-2-Hydroxy-2-methylbutanenitrile. Lotaustralin + H2O <=> (2R)-2-Hydroxy-2-methylbutanenitrile + beta-D-Glucose (R10039, EC 3.2.1.21). Catalysed by beta-glucosidase: A4U64_09805.
- Linamarin => Acetone cyanohydrin. Linamarin + H2O <=> Acetone cyanohydrin + beta-D-Glucose (R10040, EC 3.2.1.21). Catalysed by beta-glucosidase: A4U64_09805.
